Clostridium_beijerincki_beijerinckii_NCIMB_8052_SEED_model (yw595/SEED): genome-scale metabolic model of Clostridium beijerinckii NCIMB 8052
File Seed290402.34.xml in the GitHub repository yw595/SEED.

The model has 1305 reactions, 1292 metabolites and 1072 genes. Metabolites by compartment: cytosol 1053, extracellular 239.

Subsystems (reactions, genes):
- Reactions with no subsystem: 659, 464
- Exchange and demand reactions: 120, 0
- pyrimidine conversions: 32, 23
- Fatty Acid Biosynthesis FASII: 27, 19
- Purine conversions: 25, 22
- Coenzyme B12 biosynthesis: 25, 16
- Methionine Biosynthesis: 22, 23
- Folate Biosynthesis: 22, 14
- Branched-Chain Amino Acid Biosynthesis: 14, 13
- De Novo Purine Biosynthesis: 11, 12
- NAD and NADP cofactor biosynthesis global: 11, 10
- Mevalonate Branch of Isoprenoid Biosynthesis: 10, 9
- Coenzyme A Biosynthesis: 10, 10
- Histidine Biosynthesis: 9, 12
- Tryptophan synthesis: 9, 8
- Arginine Biosynthesis: 8, 9
- Riboflavin, FMN and FAD metabolism: 8, 5
- Heme and Siroheme Biosynthesis: 8, 6
- n-Phenylalkanoic acid degradation: 8, 6
- Thiamin biosynthesis: 8, 8
- Common Pathway For Synthesis of Aromatic Compounds (DAHP synthase to chorismate): 7, 11
- TCA Cycle: 7, 7
- Cobalamin synthesis: 7, 8
- Glycerol and Glycerol-3-phosphate Uptake and Utilization: 7, 9
- Formaldehyde assimilation: Ribulose monophosphate pathway: 7, 9
- Glutamine, Glutamate, Aspartate and Asparagine Biosynthesis: 7, 20
- D-Galacturonate Utilization: 7, 14
- Lysine Biosynthesis DAP Pathway: 7, 12
- Pyruvate metabolism I: anaplerotic reactions, PEP: 7, 8
- Acetyl-CoA fermentation to Butyrate: 6, 15
- Sialic Acid Metabolism: 6, 6
- Pyridoxin (Vitamin B6) Biosynthesis: 6, 5
- Glycolysis and Gluconeogenesis: 6, 9
- Pterin biosynthesis: 6, 3
- Inositol catabolism: 6, 7
- Polyamine Metabolism: 6, 7
- Deoxyribose and Deoxynucleoside Catabolism: 6, 7
- MLST: 5, 4
- Pentose phosphate pathway: 4, 20
- dTDP-rhamnose synthesis: 4, 8
- Isoleucine degradation: 4, 9
- Lactose and Galactose Uptake and Utilization: 4, 6
- Methylglyoxal Metabolism: 4, 4
- Proline Synthesis: 4, 3
- Pyrimidine utilization: 4, 2
- Sucrose Metabolism: 4, 5
- Threonine and Homoserine Biosynthesis: 4, 6
- Fermentations: Mixed acid: 3, 2
- Sucrose utilization: 3, 6
- Isoprenoid Biosynthesis: 3, 2
- Inorganic Sulfur Assimilation: 3, 6
- Serine Biosynthesis: 3, 6
- Mannose Metabolism: 3, 3
- Beta-Glucoside Metabolism: 3, 17
- Butanol Biosynthesis: 3, 12
- L-rhamnose utilization: 3, 3
- Glycerolipid and Glycerophospholipid Metabolism in Bacteria: 3, 4
- Macromolecule biosynthesis: 3, 118
- Acetoin, butanediol metabolism: 2, 1
- Valine degradation: 2, 5
- Lysine degradation: 2, 2
- D-Tagatose and Galactitol Utilization: 2, 6
- L-Arabinose utilization: 2, 2
- One-carbon metabolism by tetrahydropterines: 2, 2
- Maltose and Maltodextrin Utilization: 2, 9
- Threonine anaerobic catabolism gene cluster: 2, 6
- Hexitol degradation: 2, 3
- Menaquinone and Phylloquinone Biosynthesis: 2, 4
- Aromatic amino acid degradation: 2, 3
- Choline and Betaine Uptake and Betaine Biosynthesis: 2, 1
- Alanine biosynthesis: 2, 4
- Pyruvate Alanine Serine Interconversions: 2, 4
- L-fucose utilization: 2, 2
- D-ribose utilization: 2, 6
- Carotenoids: 2, 1
- Fermentations: Lactate: 2, 5
- Pyruvate metabolism II: acetyl-CoA, acetogenesis from pyruvate: 2, 3
- Glutathione synthesis: 2, 1
- Propanediol utilization: 2, 2
- Threonine degradation: 1, 1
- Ribitol, Xylitol, Arabitol, Mannitol and Sorbitol utilization: 1, 1
- Protocatechuate branch of beta-ketoadipate pathway: 1, 2
- CMP-N-acetylneuraminate Biosynthesis: 1, 2
- Dihydroxyacetone kinases: 1, 5
- Methicillin resistance in Staphylococci: 1, 2
- Xylose utilization: 1, 1
- Mannitol Utilization: 1, 2
- Arginine and Ornithine Degradation: 1, 1
- Fructose utilization: 1, 1
- Leucine Degradation and HMG-CoA Metabolism: 1, 2
- Chitin and N-acetylglucosamine utilization: 1, 1
- Calvin-Benson cycle: 1, 2
- Pyruvate:ferredoxin oxidoreductase: 1, 3
- Lipid A-Ara4N pathway ( Polymyxin resistance ): 1, 3
- Glu-tRNA(Gln) transamidation: 1, 1
- Glycolate, glyoxylate interconversions: 1, 2
- Chorismate Synthesis: 1, 3
- tRNA modification Archaea Henri: 1, 1
- Biotin biosynthesis: 1, 1
- Teichoic and lipoteichoic acids biosynthesis: 1, 1
- N-linked Glycosylation in Bacteria: 1, 3
- Fructooligosaccharides(FOS) and Raffinose Utilization: 1, 3
- Phenylalanine synthesis: 1, 1
- Ubiquinone Biosynthesis: 1, 2
- L-ascorbate utilization (and related gene clusters): 1, 2
- Trehalose Uptake and Utilization: 1, 1
- Siderophore enterobactin biosynthesis and ferric enterbactin transport: 1, 1
- tRNA processing: 1, 7
- D-galactarate, D-glucarate and D-glycerate catabolism: 1, 1
- Glyoxylate bypass: 1, 3
- KDO2-Lipid A biosynthesis: 1, 1

Biomass reaction Biomass: 35.2379 H2O + 40.0531 ATP + 0.0142796 NAD + 0.0142796 NADP + 0.0142796 CoA + 0.0142796 FAD + 0.0142796 Pyridoxal phosphate + 0.0142796 S-Adenosyl-L-methionine + 0.303346 L-Glutamate + 0.0142796 Mn2+ + 0.475734 Glycine + 0.0142796 Zn2+ + 0.310965 L-Alanine + 0.0655116 GTP + 0.376206 L-Lysine + 0.172388 L-Aspartate + 0.0142796 Sulfate + 0.224771 L-Arginine + 0.0403616 CTP + 0.303346 L-Glutamine + 0.251915 L-Serine + 0.0142796 Cu2+ + 0.13191 L-Methionine + 0.0436068 UTP + 0.0142796 Ca2+ + 0.0633359 L-Tryptophan + 0.20477 L-Phenylalanine + 0.129053 L-Tyrosine + 0.0661932 L-Cysteine + 0.0142796 Cl- + 0.403826 L-Leucine + 0.0138237 dATP + 0.095242 L-Histidine + 0.18715 L-Proline + 0.172388 L-Asparagine + 0.0142796 Co2+ + 0.357634 L-Valine + 0.217152 L-Threonine + 0.0142796 Calomide + 0.0142796 K+ + 0.0142796 Riboflavin + 0.00588377 dGTP + 0.0142796 Mg_Mg + 0.0142796 Spermidine + 0.314298 L-Isoleucine + 0.00588377 dCTP + 0.0138237 TTP + 0.00185936 Bactoprenyl diphosphate + 0.0142796 Fe2+ + 0.0142796 fe3 + 0.00185936 tcam + 0.0142796 ACP + 0.0142796 2-Demethylmenaquinone 8 + 0.0142796 Menaquinone 8 + 0.0116117 phosphatidylethanolamine dioctadecanoyl + 0.00185936 Peptidoglycan polymer (n subunits) + 0.00185936 glycerol teichoic acid (n=45), linked, unsubstituted + 0.00185936 glycerol teichoic acid (n=45), linked, D-ala substituted + 0.00185936 glycerol teichoic acid (n=45), linked, glucose substituted + 0.0116117 Diisoheptadecanoylphosphatidylethanolamine + 0.0116117 Dianteisoheptadecanoylphosphatidylethanolamine + 0.00185936 Stearoyllipoteichoic acid (n=24), linked, unsubstituted + 0.00185936 Isoheptadecanoyllipoteichoic acid (n=24), linked, unsubstituted + 0.00185936 Anteisoheptadecanoyllipoteichoic acid (n=24), linked, unsubstituted + 0.00185936 Stearoyllipoteichoic acid (n=24), linked, glucose substituted + 0.00185936 Isoheptadecanoyllipoteichoic acid (n=24), linked, glucose substituted + 0.00185936 Anteisoheptadecanoyllipoteichoic acid (n=24), linked, glucose substituted + 0.00185936 Stearoyllipoteichoic acid (n=24), linked, N-acetyl-D-glucosamine + 0.00185936 Isoheptadecanoyllipoteichoic acid (n=24), linked, N-acetyl-D-glucosamine + 0.00185936 Anteisoheptadecanoyllipoteichoic acid (n=24), linked, N-acetyl-D-glucosamine + 0.00185936 Stearoyllipoteichoic acid (n=24), linked, D-alanine substituted + 0.00185936 Isoheptadecanoyllipoteichoic acid (n=24), linked, D-alanine substituted + 0.00185936 Anteisoheptadecanoyllipoteichoic acid (n=24), linked, D-alanine substituted + 0.0116117 Stearoylcardiolipin (B. subtilis) + 0.0116117 Isoheptadecanoylcardiolipin (B. subtilis) + 0.0116117 Anteisoheptadecanoylcardiolipin (B. subtilis) + Protein biosynthesis + DNA replication + RNA transcription => 40 ADP + 39.9857 Phosphate + 0.163407 PPi + 40 H+ + 0.0142796 Dimethylbenzimidazole + 0.0142796 Cobinamide + Biomass + 0.0142796 apo-ACP + 0.00743743 Peptidoglycan polymer (n-1 subunits)